model_updatedBiggDatabase (BioSystemsUM/bit-analysis): genome-scale metabolic model of an organism or community that the file does not name
File model_Xfastidiosa_selected_restritive.xml in the GitHub repository BioSystemsUM/bit-analysis.

The model has 544 reactions, 639 metabolites and 334 genes. Metabolites by compartment: cytosol 622, extracellular space 17.
The model file names no subsystems; reactions are grouped by the subsystem or pathway that their identifiers have in BiGG, VMH, KEGG or MetaCyc, so a group may be only a fragment of its pathway.

Subsystems (reactions, genes):
- Reactions with no subsystem: 527, 314
- Transport: 17, 21